Galactose metabolism in Mycobacterium bovis (strain BCG / Tokyo 172 / ATCC 35737 / TMC 1019)
Subsystem of Path2Models BMID000000141643, a genome-scale metabolic model of Mycobacterium bovis (strain BCG / Tokyo 172 / ATCC 35737 / TMC 1019). It holds 15 reactions and 21 genes.
The model assigns no subsystems; reactions are grouped by the KEGG pathway of their KEGG reaction, so a group may be only a fragment of its pathway. Arrows are two-way because the pipeline did not curate directions.

reaction | equation | compartment | EC | gene rule | PMID
alpha-D-Glucose 1-phosphate 1,6-phosphomutase | alpha-D-glucose 6-phosphate(2-) ⇌ alpha-D-glucose 1-phosphate(2-) | intracellular | 5.4.2.10, 5.4.2.2, 5.4.2.5, 5.4.2.6, 5.4.2.8 | JTY_3088 or MetaCyc_GHDN_3123_MONOMER | -
UTP:alpha-D-glucose-1-phosphate uridylyltransferase | H(+) + diphosphate(3-) + UDP-D-glucose(2-) ⇌ H(+) + UTP (3-) + alpha-D-glucose 1-phosphate(2-) | intracellular | 2.7.7.9 | JTY_1020 or MetaCyc_GHDN_1033_MONOMER | -
UDP-glucose:alpha-D-galactose-1-phosphate uridylyltransferase | alpha-D-galactose 1-phosphate(2-) + UDP-D-glucose(2-) ⇌ alpha-D-glucose 1-phosphate(2-) + UDP-alpha-D-galactose | intracellular | 2.7.7.12 | JTY_0635 | -
UDP-glucose 4-epimerase | UDP-D-glucose(2-) ⇌ UDP-alpha-D-galactose | intracellular | 5.1.3.2 | JTY_0514 or JTY_0550 or JTY_3693 or MetaCyc_GHDN_518_MONOMER or MetaCyc_GHDN_554_MONOMER or MetaCyc_GHDN_836_MONOMER or MetaCyc_GHDN_3730_MONOMER | -
UTP:alpha-D-galactose-1-phosphate uridylyltransferase | H(+) + diphosphate(3-) + UDP-alpha-D-galactose ⇌ H(+) + UTP (3-) + alpha-D-galactose 1-phosphate(2-) | intracellular | 2.7.7.10 | JTY_0635 or MetaCyc_GHDN_640_MONOMER | -
ATP:D-galactose 1-phosphotransferase | H(+) + alpha-D-galactose 1-phosphate(2-) + ADP ⇌ ATP + D-galactopyranose | intracellular | 2.7.1.6 | JTY_0636 | -
UTP:D-Tagatose 6-phosphate 1-phosphotransferase | 2 H(+) + D-tagatose 1,6-bisphosphate + UDP ⇌ UTP (3-) + D-tagatofuranose 6-phosphate(2-) | intracellular | 2.7.1.11 | JTY_2043 or JTY_3027 | -
ATP:D-tagatose-6-phosphate 1-phosphotransferase | H(+) + D-tagatose 1,6-bisphosphate + ADP ⇌ ATP + D-tagatofuranose 6-phosphate(2-) | intracellular | 2.7.1.11, 2.7.1.144, 2.7.1.145, 2.7.1.56 | JTY_2043 or JTY_3027 | -
CTP:D-Tagatose 6-phosphate 1-phosphotransferase | 2 H(+) + D-tagatose 1,6-bisphosphate + CDP ⇌ CTP(3-) + D-tagatofuranose 6-phosphate(2-) | intracellular | 2.7.1.11 | JTY_2043 or JTY_3027 | -
ITP:D-Tagatose 6-phosphate 1-phosphotransferase | 2 H(+) + D-tagatose 1,6-bisphosphate + IDP ⇌ ITP(3-) + D-tagatofuranose 6-phosphate(2-) | intracellular | 2.7.1.11 | JTY_2043 or JTY_3027 | -
UDP-D-galactopyranose furanomutase | UDP-alpha-D-galactose ⇌ UDP-alpha-D-galactofuranose | intracellular | 5.4.99.9 | MetaCyc_GHDN_3916_MONOMER | -
ATP:alpha-D-glucose 6-phosphotransferase | H(+) + alpha-D-glucose 6-phosphate(2-) + ADP ⇌ ATP + alpha-D-glucose | intracellular | 2.7.1.1, 2.7.1.2 | JTY_0669 or JTY_2709 | -
alpha-D-Glucose 6-phosphate phosphohydrolase | H2O + alpha-D-glucose 6-phosphate(2-) ⇌ phosphate + alpha-D-glucose | intracellular | 3.1.3.9 | JTY_0669 or JTY_2709 | -
sucrose glucohydrolase | sucrose + H2O ⇌ beta-D-fructofuranose + D-glucopyranose | intracellular | 3.2.1.10, 3.2.1.20, 3.2.1.26, 3.2.1.48 | JTY_2485 | -
N-acetyl-D-galactosamine 6-phosphate amidohydrolase | H2O + N-acetyl-D-galactosamine 6-phosphate ⇌ acetate + D-galactosamine 6-phosphate | intracellular | 3.5.1.25 | MetaCyc_GHDN_3439_MONOMER | -

Genes: JTY_3088, MetaCyc_GHDN_3123_MONOMER, JTY_0669, JTY_2709, JTY_1020, MetaCyc_GHDN_1033_MONOMER, JTY_2043, JTY_3027, JTY_2485, JTY_0514, JTY_0550, JTY_3693, MetaCyc_GHDN_518_MONOMER, MetaCyc_GHDN_554_MONOMER, MetaCyc_GHDN_836_MONOMER, MetaCyc_GHDN_3730_MONOMER, JTY_0635, JTY_0636, MetaCyc_GHDN_640_MONOMER, MetaCyc_GHDN_3439_MONOMER, MetaCyc_GHDN_3916_MONOMER